Fatty acid synthesis in Mogibacterium timidum ATCC 33093
Subsystem of AGORA 1.03 Mogibacterium timidum ATCC 33093, a genome-scale metabolic model of Mogibacterium timidum ATCC 33093. It holds 121 reactions and 7 genes.

- (R)-3-hydroxy-cis-dodec-5-enoyl-[acyl-carrier protein] → H2O + trans-3-cis-5-dodecenoyl-[acyl-carrier protein] in the cytosol. 3-hydroxyacyl-[acyl-carrier-protein] dehydratase (n-C12:1) (EC 4.2.1.61), no gene assigned.
- H+ + NADH + trans-3-cis-5-dodecenoyl-[acyl-carrier protein] → cis-dodec-5-enoyl-[acyl-carrier protein] (n-C12:1) + NAD+ in the cytosol. enoyl-[acyl-carrier-protein] reductase (NADH) (n-C12:1) (EC 1.3.1.9), no gene assigned.
- cis-dodec-5-enoyl-[acyl-carrier protein] (n-C12:1) + H+ + Malonyl-[acyl-carrier protein] → 3-oxo-cis-myristol-7-eoyl-[acyl-carrier protein] + acyl carrier protein + CO2 in the cytosol. 3-oxoacyl-[acyl-carrier-protein] synthase (n-C14:1) (EC 2.3.1.41), no gene assigned.
- acyl carrier protein + ATP + octadecanoate (n-C18:0) → AMP + Octadecanoyl-ACP (n-C18:0ACP) + Diphosphate in the cytosol. acyl-[acyl-carrier-protein] synthetase  (n-C18:0) (EC 6.2.1.20), no gene assigned.
- 7 acyl carrier protein + 7 CO2 + 8 H2O + 16 NADP+ + Octadecanoyl-ACP (n-C18:0ACP) → Acetoacetyl-ACP + 23 H+ + 7 Malonyl-[acyl-carrier protein] + 16 NADPH in the cytosol. Fatty acid biosynthesis (n-C18:0), reversed, encoded by unknown gene.
- Acetoacetyl-ACP + H+ + NADPH ⇌ (3R)-3-Hydroxyacyl-[acyl-carrier protein] + NADP+ in the cytosol. 3-oxoacyl-[acyl-carrier-protein] reductase (n-C4:0) (EC 1.1.1.100), encoded by g.212219.CDS.619 or g.212219.CDS.881.
- (3R)-3-Hydroxyacyl-[acyl-carrier protein] → But-2-enoyl-[acyl-carrier protein] + H2O in the cytosol. 3-hydroxyacyl-[acyl-carrier-protein] dehydratase (n-C4:0) (EC 4.2.1.58), no gene assigned.
- But-2-enoyl-[acyl-carrier protein] + H+ + NADH → Butyryl-ACP (n-C4:0ACP) + NAD+ in the cytosol. enoyl-[acyl-carrier-protein] reductase (NADH) (n-C4:0) (EC 2.3.1.-), no gene assigned.
- Butyryl-ACP (n-C4:0ACP) + H+ + Malonyl-[acyl-carrier protein] → 3-Oxohexanoyl-[acyl-carrier protein] + acyl carrier protein + CO2 in the cytosol. 3-oxoacyl-[acyl-carrier-protein] synthase (n-C6:0) (EC 2.3.1.86), no gene assigned.
- 3-Oxohexanoyl-[acyl-carrier protein] + H+ + NADPH ⇌ (R)-3-Hydroxyhexanoyl-[acyl-carrier protein] + NADP+ in the cytosol. 3-oxoacyl-[acyl-carrier-protein] reductase (n-C6:0) (EC 1.1.1.100, 2.3.1.-, 2.3.1.85), encoded by g.212219.CDS.881 or g.212219.CDS.619.
- (R)-3-Hydroxyhexanoyl-[acyl-carrier protein] → H2O + trans-Hex-2-enoyl-[acyl-carrier protein] in the cytosol. 3-hydroxyacyl-[acyl-carrier-protein] dehydratase (n-C6:0) (EC 2.3.1.-, 2.3.1.85, 2.3.1.86), no gene assigned.
- H+ + NADH + trans-Hex-2-enoyl-[acyl-carrier protein] → Hexanoyl-ACP (n-C6:0ACP) + NAD+ in the cytosol. enoyl-[acyl-carrier-protein] reductase (NADH) (n-C6:0) (EC 2.3.1.-), no gene assigned.
- H+ + Hexanoyl-ACP (n-C6:0ACP) + Malonyl-[acyl-carrier protein] → 3-Oxooctanoyl-[acyl-carrier protein] + acyl carrier protein + CO2 in the cytosol. 3-oxoacyl-[acyl-carrier-protein] synthase (n-C8:0) (EC 2.3.1.86), no gene assigned.
- 3-Oxooctanoyl-[acyl-carrier protein] + H+ + NADPH ⇌ (R)-3-Hydroxyoctanoyl-[acyl-carrier protein] + NADP+ in the cytosol. 3-oxoacyl-[acyl-carrier-protein] reductase (n-C8:0) (EC 1.1.1.100, 2.3.1.-, 2.3.1.85), encoded by g.212219.CDS.619 or g.212219.CDS.881.
- (R)-3-Hydroxyoctanoyl-[acyl-carrier protein] → H2O + trans-Oct-2-enoyl-[acyl-carrier protein] in the cytosol. 3-hydroxyacyl-[acyl-carrier-protein] dehydratase (n-C8:0) (EC 2.3.1.-, 2.3.1.85, 2.3.1.86), no gene assigned.
- H+ + NADH + trans-Oct-2-enoyl-[acyl-carrier protein] → NAD+ + Octanoyl-ACP (n-C8:0ACP) in the cytosol. enoyl-[acyl-carrier-protein] reductase (NADH) (n-C8:0) (EC 2.3.1.-), no gene assigned.
- H+ + Malonyl-[acyl-carrier protein] + Octanoyl-ACP (n-C8:0ACP) → 3-Oxodecanoyl-[acyl-carrier protein] + acyl carrier protein + CO2 in the cytosol. 3-oxoacyl-[acyl-carrier-protein] synthase (n-C10:0) (EC 2.3.1.86), no gene assigned.
- 3-Oxodecanoyl-[acyl-carrier protein] + H+ + NADPH ⇌ (R)-3-Hydroxydecanoyl-[acyl-carrier protein] + NADP+ in the cytosol. 3-oxoacyl-[acyl-carrier-protein] reductase (n-C10:0) (EC 1.1.1.100, 2.3.1.-, 2.3.1.85), encoded by g.212219.CDS.619 or g.212219.CDS.881.
- (R)-3-Hydroxydecanoyl-[acyl-carrier protein] → H2O + trans-Dec-2-enoyl-[acyl-carrier protein] in the cytosol. 3-hydroxyacyl-[acyl-carrier-protein] dehydratase (n-C10:0) (EC 2.3.1.-, 2.3.1.85, 2.3.1.86), no gene assigned.
- H+ + NADH + trans-Dec-2-enoyl-[acyl-carrier protein] → Decanoyl-ACP (n-C10:0ACP) + NAD+ in the cytosol. enoyl-[acyl-carrier-protein] reductase (NADH) (n-C10:0) (EC 2.3.1.-), no gene assigned.
- Decanoyl-ACP (n-C10:0ACP) + H+ + Malonyl-[acyl-carrier protein] → 3-Oxododecanoyl-[acyl-carrier protein] + acyl carrier protein + CO2 in the cytosol. 3-oxoacyl-[acyl-carrier-protein] synthase (n-C12:0) (EC 2.3.1.86), no gene assigned.
- 3-Oxododecanoyl-[acyl-carrier protein] + H+ + NADPH ⇌ (R)-3-Hydroxydodecanoyl-[acyl-carrier protein] + NADP+ in the cytosol. 3-oxoacyl-[acyl-carrier-protein] reductase (n-C12:0) (EC 1.1.1.100, 2.3.1.-, 2.3.1.85), encoded by g.212219.CDS.619 or g.212219.CDS.881.
- (R)-3-Hydroxydodecanoyl-[acyl-carrier protein] → H2O + trans-Dodec-2-enoyl-[acyl-carrier protein] in the cytosol. 3-hydroxyacyl-[acyl-carrier-protein] dehydratase (n-C12:0) (EC 2.3.1.-, 2.3.1.85, 2.3.1.86), no gene assigned.
- H+ + NADH + trans-Dodec-2-enoyl-[acyl-carrier protein] → Dodecanoyl-ACP (n-C12:0ACP) + NAD+ in the cytosol. enoyl-[acyl-carrier-protein] reductase (NADH) (n-C12:0) (EC 2.3.1.-), no gene assigned.
- Dodecanoyl-ACP (n-C12:0ACP) + H+ + Malonyl-[acyl-carrier protein] → 3-Oxotetradecanoyl-[acyl-carrier protein] + acyl carrier protein + CO2 in the cytosol. 3-oxoacyl-[acyl-carrier-protein] synthase (n-C14:0) (EC 2.3.1.86), no gene assigned.
- 3-Oxotetradecanoyl-[acyl-carrier protein] + H+ + NADPH ⇌ (R)-3-Hydroxytetradecanoyl-[acyl-carrier protein] + NADP+ in the cytosol. 3-oxoacyl-[acyl-carrier-protein] reductase (n-C14:0) (EC 1.1.1.100, 2.3.1.-, 2.3.1.85), encoded by g.212219.CDS.619 or g.212219.CDS.881.
- (R)-3-Hydroxytetradecanoyl-[acyl-carrier protein] → H2O + trans-Tetradec-2-enoyl-[acyl-carrier protein] in the cytosol. 3-hydroxyacyl-[acyl-carrier-protein] dehydratase (n-C14:0) (EC 2.3.1.-, 2.3.1.85, 2.3.1.86), no gene assigned.
- H+ + NADH + trans-Tetradec-2-enoyl-[acyl-carrier protein] → Myristoyl-ACP (n-C14:0ACP) + NAD+ in the cytosol. enoyl-[acyl-carrier-protein] reductase (NADH) (n-C14:0) (EC 2.3.1.-), no gene assigned.
- H+ + Malonyl-[acyl-carrier protein] + Myristoyl-ACP (n-C14:0ACP) → 3-Oxohexadecanoyl-[acyl-carrier protein] + acyl carrier protein + CO2 in the cytosol. 3-oxoacyl-[acyl-carrier-protein] synthase (n-C16:0) (EC 2.3.1.86), no gene assigned.
- 3-Oxohexadecanoyl-[acyl-carrier protein] + H+ + NADPH ⇌ R-3-hydroxypalmitoyl-[acyl-carrier protein] + NADP+ in the cytosol. 3-oxoacyl-[acyl-carrier-protein] reductase (n-C16:0) (EC 1.1.1.100, 2.3.1.-, 2.3.1.85), encoded by g.212219.CDS.619 or g.212219.CDS.881.
- R-3-hydroxypalmitoyl-[acyl-carrier protein] → H2O + trans-Hexadec-2-enoyl-[acyl-carrier protein] in the cytosol. 3-hydroxyacyl-[acyl-carrier-protein] dehydratase (n-C16:0) (EC 2.3.1.-, 2.3.1.85, 2.3.1.86), no gene assigned.
- H+ + NADH + trans-Hexadec-2-enoyl-[acyl-carrier protein] → NAD+ + Palmitoyl-ACP (n-C16:0ACP) in the cytosol. enoyl-[acyl-carrier-protein] reductase (NADH) (n-C16:0) (EC 1.3.1.9), no gene assigned.
- H+ + Malonyl-[acyl-carrier protein] + Palmitoyl-ACP (n-C16:0ACP) → 3-Oxooctadecanoyl-[acyl-carrier protein] + acyl carrier protein + CO2 in the cytosol. 3-oxoacyl-[acyl-carrier-protein] synthase (n-C18:0) (EC 2.3.1.41), no gene assigned.
- 3-Oxooctadecanoyl-[acyl-carrier protein] + H+ + NADPH ⇌ (R)-3-Hydroxyoctadecanoyl-[acyl-carrier protein] + NADP+ in the cytosol. 3-oxoacyl-[acyl-carrier-protein] reductase (n-C18:0) (EC 1.1.1.100), encoded by g.212219.CDS.619 or g.212219.CDS.881.
- (R)-3-Hydroxyoctadecanoyl-[acyl-carrier protein] → H2O + trans-octadec-2-enoyl-[acyl-carrier protein] in the cytosol. 3-hydroxyacyl-[acyl-carrier-protein] dehydratase (n-C18:0) (EC 2.3.1.-, 4.2.1.-, 4.2.1.61), no gene assigned.
- H+ + NADH + trans-octadec-2-enoyl-[acyl-carrier protein] → NAD+ + Octadecanoyl-ACP (n-C18:0ACP) in the cytosol. enoyl-[acyl-carrier-protein] reductase (NADH) (n-C18:0) (EC 1.3.1.9), no gene assigned.
- acyl carrier protein + ATP + laurate → AMP + Dodecanoyl-ACP (n-C12:0ACP) + Diphosphate in the cytosol. acyl-[acyl-carrier-protein] synthetase  (n-C12:0) (EC 6.2.1.), no gene assigned.
- Acetoacetyl-ACP + 23 H+ + 7 Malonyl-[acyl-carrier protein] + 16 NADPH → 7 acyl carrier protein + 7 CO2 + 8 H2O + 16 NADP+ + Octadecanoyl-ACP (n-C18:0ACP) in the cytosol. Fatty acid biosynthesis (n-C18:0), encoded by unknown gene.
- 10-methyl-dodecanoyl-ACP + H+ + Malonyl-[acyl-carrier protein] → 12-methyl-3-oxo-tetra-decanoyl-ACP + acyl carrier protein + CO2 in the cytosol. 10-methyl-dodecanoyl-ACPmalonyl-[acyl-carrier-protein] C-acyltransferase (decarboxylating), encoded by unknown gene.
- 12-methyl-3-oxo-tetra-decanoyl-ACP + H+ + NADPH ⇌ 12-methyl-3-hydroxy-tetra-decanoyl-ACP + NADP+ in the cytosol. 12-methyl-3-oxo-tetra-decanoyl-ACPNADP+ oxidoreductase, encoded by g.212219.CDS.881 or g.212219.CDS.619.
- 12-methyl-3-hydroxy-tetra-decanoyl-ACP → 12-methyl-trans-tetra-dec-2-enoyl-ACP + H2O in the cytosol. 12-methyl-3-hydroxy-tetra-decanoyl-ACP hydro-lyase, encoded by unknown gene.
- 12-methyl-trans-tetra-dec-2-enoyl-ACP + H+ + NADH → 12-methyl-tetra-decanoyl-ACP + NAD+ in the cytosol. 12-methyl-trans-tetra-dec-2-enoyl-ACPNAD+ oxidoreductase (A-specific), encoded by unknown gene.
- 12-methyl-tetra-decanoyl-ACP + H+ + Malonyl-[acyl-carrier protein] → 14-methyl-3-oxo-hexa-decanoyl-ACP + acyl carrier protein + CO2 in the cytosol. 12-methyl-tetra-decanoyl-ACPmalonyl-[acyl-carrier-protein] C-acyltransferase (decarboxylating), encoded by unknown gene.
- 14-methyl-3-oxo-hexa-decanoyl-ACP + H+ + NADPH ⇌ 14-methyl-3-hydroxy-hexa-decanoyl-ACP + NADP+ in the cytosol. 14-methyl-3-oxo-hexa-decanoyl-ACPNADP+ oxidoreductase, encoded by g.212219.CDS.881 or g.212219.CDS.619.
- 14-methyl-3-hydroxy-hexa-decanoyl-ACP → 14-methyl-trans-hexa-dec-2-enoyl-ACP + H2O in the cytosol. 14-methyl-3-hydroxy-hexa-decanoyl-ACP hydro-lyase, encoded by unknown gene.
- 14-methyl-trans-hexa-dec-2-enoyl-ACP + H+ + NADH → 14-methyl-hexa-decanoyl-ACP + NAD+ in the cytosol. 14-methyl-trans-hexa-dec-2-enoyl-ACPNAD+ oxidoreductase (A-specific), encoded by unknown gene.
- 11-methyl-dodecanoyl-ACP + H+ + Malonyl-[acyl-carrier protein] → 13-methyl-3-oxo-tetra-decanoyl-ACP + acyl carrier protein + CO2 in the cytosol. 11-methyl-dodecanoyl-ACPmalonyl-[acyl-carrier-protein] C-acyltransferase (decarboxylating), encoded by unknown gene.
- 13-methyl-3-oxo-tetra-decanoyl-ACP + H+ + NADPH ⇌ 13-methyl-3-hydroxy-tetra-decanoyl-ACP + NADP+ in the cytosol. 13-methyl-3-oxo-tetra-decanoyl-ACPNADP+ oxidoreductase, encoded by g.212219.CDS.881 or g.212219.CDS.619.
- 13-methyl-3-hydroxy-tetra-decanoyl-ACP → 13-methyl-trans-tetra-dec-2-enoyl-ACP + H2O in the cytosol. 13-methyl-3-hydroxy-tetra-decanoyl-ACP hydro-lyase, encoded by unknown gene.
- 13-methyl-trans-tetra-dec-2-enoyl-ACP + H+ + NADH → 13-methyl-tetra-decanoyl-ACP + NAD+ in the cytosol. 13-methyl-trans-tetra-dec-2-enoyl-ACPNAD+ oxidoreductase (A-specific), encoded by unknown gene.
- 13-methyl-tetra-decanoyl-ACP + H+ + Malonyl-[acyl-carrier protein] → 15-methyl-3-oxo-hexa-decanoyl-ACP + acyl carrier protein + CO2 in the cytosol. 13-methyl-tetra-decanoyl-ACPmalonyl-[acyl-carrier-protein] C-acyltransferase (decarboxylating), encoded by unknown gene.
- 15-methyl-3-oxo-hexa-decanoyl-ACP + H+ + NADPH ⇌ 15-methyl-3-hydroxy-hexa-decanoyl-ACP + NADP+ in the cytosol. 15-methyl-3-oxo-hexa-decanoyl-ACPNADP+ oxidoreductase, encoded by g.212219.CDS.619 or g.212219.CDS.881.
- 15-methyl-3-hydroxy-hexa-decanoyl-ACP → 15-methyl-trans-hexa-dec-2-enoyl-ACP + H2O in the cytosol. 15-methyl-3-hydroxy-hexa-decanoyl-ACP hydro-lyase, encoded by unknown gene.
- 15-methyl-trans-hexa-dec-2-enoyl-ACP + H+ + NADH → 15-methyl-hexa-decanoyl-ACP + NAD+ in the cytosol. 15-methyl-trans-hexa-dec-2-enoyl-ACPNAD+ oxidoreductase (A-specific), encoded by unknown gene.
- cis-dec-3-enoyl-[acyl-carrier protein] (n-C10:1) + H+ + Malonyl-[acyl-carrier protein] → 3-oxo-cis-dodec-5-enoyl-[acyl-carrier protein] + acyl carrier protein + CO2 in the cytosol. 3-oxoacyl-[acyl-carrier-protein] synthase (n-C12:1) (EC 2.3.1.41), no gene assigned.
- H+ + Malonyl-[acyl-carrier protein] + cis-tetradec-7-enoyl-[acyl-carrier protein] (n-C14:1) → 3-oxo-cis-palm-9-eoyl-[acyl-carrier protein] + acyl carrier protein + CO2 in the cytosol. 3-oxoacyl-[acyl-carrier-protein] synthase (n-C16:1) (EC 2.3.1.41), no gene assigned.
- H+ + cis-hexadec-9-enoyl-[acyl-carrier protein] (n-C16:1) + Malonyl-[acyl-carrier protein] → 3-oxo-cis-vacc-11-enoyl-[acyl-carrier protein] + acyl carrier protein + CO2 in the cytosol. 3-oxoacyl-[acyl-carrier-protein] synthase (n-C18:1) (EC 2.3.1.179), no gene assigned.
- 3-methylbutanoyl-ACP,isovaleryl-ACP + H+ + Malonyl-[acyl-carrier protein] → 5-methyl-3-oxo-hexanoyl-ACP + acyl carrier protein + CO2 in the cytosol. 3-methylbutanoyl-ACPmalonyl-[acyl-carrier-protein] C-acyltransferase (decarboxylating), encoded by unknown gene.
- 5-methyl-3-oxo-hexanoyl-ACP + H+ + NADPH ⇌ 5-methyl-3-hydroxy-hexanoyl-ACP + NADP+ in the cytosol. 5-methyl-3-oxo-hexanoyl-ACPNADP+ oxidoreductase, encoded by g.212219.CDS.881 or g.212219.CDS.619.
- 5-methyl-3-hydroxy-hexanoyl-ACP → 5-methyl-trans-hex-2-enoyl-ACP + H2O in the cytosol. 5-methyl-3-hydroxy-hexanoyl-ACP hydro-lyase, encoded by unknown gene.
- 5-methyl-trans-hex-2-enoyl-ACP + H+ + NADPH → 5-methyl-hexanoyl-ACP + NADP+ in the cytosol. 5mthex2eACP[c][e]:nad[c]P+ oxidoreductase (A-specific), encoded by unknown gene.
- 5-methyl-hexanoyl-ACP + H+ + Malonyl-[acyl-carrier protein] → 7-methyl-3-oxo-octanoyl-ACP + acyl carrier protein + CO2 in the cytosol. 5-methyl-hexanoyl-ACPmalonyl-[acyl-carrier-protein] C-acyltransferase (decarboxylating), encoded by unknown gene.
- 7-methyl-3-oxo-octanoyl-ACP + H+ + NADPH ⇌ 7-methyl-3-hydroxy-octanoyl-ACP + NADP+ in the cytosol. 7-methyl-3-oxo-octanoyl-ACPNADP+ oxidoreductase, encoded by g.212219.CDS.619 or g.212219.CDS.881.
- 7-methyl-3-hydroxy-octanoyl-ACP → 7-methyl-trans-oct-2-enoyl-ACP + H2O in the cytosol. 7-methyl-3-hydroxy-octanoyl-ACP hydro-lyase, encoded by unknown gene.
- 7-methyl-trans-oct-2-enoyl-ACP + H+ + NADPH → 7-methyl-octanoyl-ACP + NADP+ in the cytosol. 7mtoct2eACP[c][e]:nad[c]P+ oxidoreductase (A-specific), encoded by unknown gene.
- 7-methyl-octanoyl-ACP + H+ + Malonyl-[acyl-carrier protein] → 9-methyl-3-oxo-decanoyl-ACP + acyl carrier protein + CO2 in the cytosol. 7-methyl-octanoyl-ACPmalonyl-[acyl-carrier-protein] C-acyltransferase (decarboxylating), encoded by unknown gene.
- 9-methyl-3-oxo-decanoyl-ACP + H+ + NADPH ⇌ 9-methyl-3-hydroxy-decanoyl-ACP + NADP+ in the cytosol. 9-methyl-3-oxo-decanoyl-ACPNADP+ oxidoreductase, encoded by g.212219.CDS.619 or g.212219.CDS.881.
- 9-methyl-3-hydroxy-decanoyl-ACP → 9-methyl-trans-dec-2-enoyl-ACP + H2O in the cytosol. 9-methyl-3-hydroxy-decanoyl-ACP hydro-lyase, encoded by unknown gene.
- 9-methyl-trans-dec-2-enoyl-ACP + H+ + NADH → 9-methyl-decanoyl-ACP + NAD+ in the cytosol. 9-methyl-trans-dec-2-enoyl-ACPNAD+ oxidoreductase (A-specific), encoded by unknown gene.
- 9-methyl-decanoyl-ACP + H+ + Malonyl-[acyl-carrier protein] → 11-methyl-3-oxo-dodecanoyl-ACP + acyl carrier protein + CO2 in the cytosol. 9-methyl-decanoyl-ACPmalonyl-[acyl-carrier-protein] C-acyltransferase (decarboxylating), encoded by unknown gene.
- 11-methyl-3-oxo-dodecanoyl-ACP + H+ + NADPH ⇌ 11-methyl-3-hydroxy-dodecanoyl-ACP + NADP+ in the cytosol. 11-methyl-3-oxo-dodecanoyl-ACPNADP+ oxidoreductase, encoded by g.212219.CDS.881 or g.212219.CDS.619.
- 11-methyl-3-hydroxy-dodecanoyl-ACP → 11-methyl-trans-dodec-2-enoyl-ACP + H2O in the cytosol. 11-methyl-3-hydroxy-dodecanoyl-ACP hydro-lyase, encoded by unknown gene.
- 11-methyl-trans-dodec-2-enoyl-ACP + H+ + NADH → 11-methyl-dodecanoyl-ACP + NAD+ in the cytosol. 11-methyl-trans-dodec-2-enoyl-ACPNAD+ oxidoreductase (A-specific), encoded by unknown gene.
- 2-methylbutanoyl-ACP,2-methylbutyryl-ACP + H+ + Malonyl-[acyl-carrier protein] → 4-methyl-3-oxo-hexanoyl-ACP + acyl carrier protein + CO2 in the cytosol. 4-methyl-3-oxo-hexanoyl-ACPmalonyl-[acyl-carrier-protein] C-acyltransferase (decarboxylating), encoded by unknown gene.
- 4-methyl-3-oxo-hexanoyl-ACP + H+ + NADPH ⇌ 4-methyl-3-hydroxy-hexanoyl-ACP + NADP+ in the cytosol. 4-methyl-3-oxo-hexanoyl-ACPNADP+ oxidoreductase, encoded by g.212219.CDS.881 or g.212219.CDS.619.
- 4-methyl-3-hydroxy-hexanoyl-ACP → 4-methyl-trans-hex-2-enoyl-ACP + H2O in the cytosol. 4-methyl-3-hydroxy-hexanoyl-ACP hydro-lyase, encoded by unknown gene.
- 4-methyl-trans-hex-2-enoyl-ACP + H+ + NADPH → 4-methyl-hexanoyl-ACP + NADP+ in the cytosol. 4mthex2eACP[c][e]:nad[c]P+ oxidoreductase (A-specific), encoded by unknown gene.
- 4-methyl-hexanoyl-ACP + H+ + Malonyl-[acyl-carrier protein] → 6-methyl-3-oxo-octanoyl-ACP + acyl carrier protein + CO2 in the cytosol. 4-methyl-hexanoyl-ACPmalonyl-[acyl-carrier-protein] C-acyltransferase (decarboxylating), encoded by unknown gene.
- 6-methyl-3-oxo-octanoyl-ACP + H+ + NADPH ⇌ 6-methyl-3-hydroxy-octanoyl-ACP + NADP+ in the cytosol. 6-methyl-3-oxo-octanoyl-ACPNADP+ oxidoreductase, encoded by g.212219.CDS.881 or g.212219.CDS.619.
- 6-methyl-3-hydroxy-octanoyl-ACP → 6-methyl-trans-oct-2-enoyl-ACP + H2O in the cytosol. 6-methyl-3-hydroxy-octanoyl-ACP hydro-lyase, encoded by unknown gene.
- 6-methyl-trans-oct-2-enoyl-ACP + H+ + NADPH → 6-methyl-octanoyl-ACP + NADP+ in the cytosol. 6mtoct2eACP[c][e]:nad[c]P+ oxidoreductase (A-specific), encoded by unknown gene.
- 6-methyl-octanoyl-ACP + H+ + Malonyl-[acyl-carrier protein] → 8-methyl-3-oxo-decanoyl-ACP + acyl carrier protein + CO2 in the cytosol. 6-methyl-octanoyl-ACPmalonyl-[acyl-carrier-protein] C-acyltransferase (decarboxylating), encoded by unknown gene.
- 8-methyl-3-oxo-decanoyl-ACP + H+ + NADPH ⇌ 8-methyl-3-hydroxy-decanoyl-ACP + NADP+ in the cytosol. 8-methyl-3-oxo-decanoyl-ACPNADP+ oxidoreductase, encoded by g.212219.CDS.619 or g.212219.CDS.881.
- 8-methyl-3-hydroxy-decanoyl-ACP → 8-methyl-trans-dec-2-enoyl-ACP + H2O in the cytosol. 8-methyl-3-hydroxy-decanoyl-ACP hydro-lyase, encoded by unknown gene.
- 8-methyl-trans-dec-2-enoyl-ACP + H+ + NADH → 8-methyl-decanoyl-ACP + NAD+ in the cytosol. 8-methyl-trans-dec-2-enoyl-ACPNAD+ oxidoreductase (A-specific), encoded by unknown gene.
- 8-methyl-decanoyl-ACP + H+ + Malonyl-[acyl-carrier protein] → 10-methyl-3-oxo-dodecanoyl-ACP + acyl carrier protein + CO2 in the cytosol. 8-methyl-decanoyl-ACPmalonyl-[acyl-carrier-protein] C-acyltransferase (decarboxylating), encoded by unknown gene.
- 10-methyl-3-oxo-dodecanoyl-ACP + H+ + NADPH ⇌ 10-methyl-3-hydroxy-dodecanoyl-ACP + NADP+ in the cytosol. 10-methyl-3-oxo-dodecanoyl-ACPNADP+ oxidoreductase, encoded by g.212219.CDS.881 or g.212219.CDS.619.
- 10-methyl-3-hydroxy-dodecanoyl-ACP → 10-methyl-trans-dodec-2-enoyl-ACP + H2O in the cytosol. 10-methyl-3-hydroxy-dodecanoyl-ACP hydro-lyase, encoded by unknown gene.
- 10-methyl-trans-dodec-2-enoyl-ACP + H+ + NADPH → 10-methyl-dodecanoyl-ACP + NADP+ in the cytosol. 10mtddec2eACP[c][e]:nad[c]P+ oxidoreductase (A-specific), encoded by unknown gene.
- (R)-3-hydroxy-cis-myristol-7-eoyl-[acyl-carrier protein] → H2O + trans-3-cis-7-myristoleoyl-[acyl-carrier protein] in the cytosol. 3-hydroxyacyl-[acyl-carrier-protein] dehydratase (n-C14:1) (EC 4.2.1.61), no gene assigned.
- H+ + NADH + trans-3-cis-7-myristoleoyl-[acyl-carrier protein] → NAD+ + cis-tetradec-7-enoyl-[acyl-carrier protein] (n-C14:1) in the cytosol. enoyl-[acyl-carrier-protein] reductase (NADH) (n-C14:1) (EC 1.3.1.9), no gene assigned.
- (R)-3-hydroxy-cis-palm-9-eoyl-[acyl-carrier protein] → H2O + trans-3-cis-9-palmitoleoyl-[acyl-carrier protein] in the cytosol. 3-hydroxyacyl-[acyl-carrier-protein] dehydratase (n-C16:1) (EC 4.2.1.61), no gene assigned.
- H+ + NADH + trans-3-cis-9-palmitoleoyl-[acyl-carrier protein] → cis-hexadec-9-enoyl-[acyl-carrier protein] (n-C16:1) + NAD+ in the cytosol. enoyl-[acyl-carrier-protein] reductase (NADH) (n-C16:1) (EC 1.3.1.9), no gene assigned.
- (R)-3-hydroxy-cis-vacc-11-enoyl-[acyl-carrier protein] → H2O + trans-3-cis-11-vacceoyl-[acyl-carrier protein] in the cytosol. 3-hydroxyacyl-[acyl-carrier-protein] dehydratase (n-C18:1) (EC 4.2.1.61), no gene assigned.
- H+ + NADH + trans-3-cis-11-vacceoyl-[acyl-carrier protein] → NAD+ + cis-octadec-11-enoyl-[acyl-carrier protein] (n-C18:1) in the cytosol. enoyl-[acyl-carrier-protein] reductase (NADH) (n-C18:1) (EC 1.3.1.9), no gene assigned.
- 10-methyl-3-oxo-undecanoyl-ACP + H+ + NADPH ⇌ 10-methyl-3-hydroxy-undecanoyl-ACP + NADP+ in the cytosol. 10-methyl-3-oxo-undecanoyl-ACPNADP+ oxidoreductase, encoded by g.212219.CDS.619 or g.212219.CDS.881.
- 12-methyl-3-oxo-tridecanoyl-ACP + H+ + NADPH ⇌ 12-methyl-3-hydroxy-tridecanoyl-ACP + NADP+ in the cytosol. 12-methyl-3-oxo-tridecanoyl-ACPNADP+ oxidoreductase, encoded by g.212219.CDS.619 or g.212219.CDS.881.
- 14-methyl-3-oxo-pentadecanoyl-ACP + H+ + NADPH ⇌ 14-methyl-3-hydroxy-pentadecanoyl-ACP + NADP+ in the cytosol. 14-methyl-3-oxo-pentadecanoyl-ACPNADP+ oxidoreductase, encoded by g.212219.CDS.619 or g.212219.CDS.881.
- 4-methyl-3-oxo-pentanoyl-ACP + H+ + NADPH ⇌ 4-methyl-3-hydroxy-pentanoyl-ACP + NADP+ in the cytosol. 4-methyl-3-oxo-pentanoyl-ACPNADP+ oxidoreductase, encoded by g.212219.CDS.619 or g.212219.CDS.881.
- 6-methyl-3-oxo-heptanoyl-ACP + H+ + NADPH ⇌ 6-methyl-3-hydroxy-heptanoyl-ACP + NADP+ in the cytosol. 6-methyl-3-oxo-heptanoyl-ACPNADP+ oxidoreductase, encoded by g.212219.CDS.619 or g.212219.CDS.881.
- 8-methyl-3-oxo-nonanoyl-ACP + H+ + NADPH ⇌ 8-methyl-3-hydroxy-nonanoyl-ACP + NADP+ in the cytosol. 8-methyl-3-oxo-nonanoyl-ACPNADP+ oxidoreductase, encoded by g.212219.CDS.881 or g.212219.CDS.619.
- ATP + CoA + tetradecanoate (n-C14:0) ⇌ AMP + Diphosphate + Tetradecanoyl-CoA (n-C14:0CoA) in the cytosol. fatty-acid--CoA ligase (tetradecanoate), encoded by g.212219.CDS.76 or g.212219.CDS.837 or g.212219.CDS.803 or g.212219.CDS.758.
- ATP + CoA + Hexadecanoate (n-C16:0) ⇌ AMP + Palmitoyl-CoA (n-C16:0CoA) + Diphosphate in the cytosol. fatty-acid--CoA ligase (hexadecanoate) (EC 6.2.1.3), encoded by g.212219.CDS.758 or g.212219.CDS.803 or g.212219.CDS.837 or g.212219.CDS.76.
- ATP + CoA + Hexadecenoate (n-C16:1) ⇌ AMP + Hexadecenoyl-CoA (n-C16:1CoA) + Diphosphate in the cytosol. Fatty-Acid- Coenzyme A Ligase (Hexadecenoate), encoded by g.212219.CDS.758 or g.212219.CDS.803 or g.212219.CDS.837 or g.212219.CDS.76.
- ATP + CoA + octadecanoate (n-C18:0) ⇌ AMP + Diphosphate + Stearoyl-CoA (n-C18:0CoA) in the cytosol. fatty-acid--CoA ligase (octadecanoate) (EC 6.2.1.3), encoded by g.212219.CDS.837 or g.212219.CDS.76 or g.212219.CDS.758 or g.212219.CDS.803.
- ATP + CoA + octadecenoate (n-C18:1) ⇌ AMP + Octadecenoyl-CoA (n-C18:1CoA) + Diphosphate in the cytosol. fatty-acid--CoA ligase (octadecenoate), encoded by g.212219.CDS.837 or g.212219.CDS.76 or g.212219.CDS.758 or g.212219.CDS.803.
- ATP + CoA + Fatty acid (Anteiso-C15:0) ⇌ fa4coa,Anteiso-C15:0 CoA Anteisopentadecanoyl-CoA + AMP + Diphosphate in the cytosol. fatty-acid--CoA ligase (ANTEISO15), encoded by g.212219.CDS.837 or g.212219.CDS.76 or g.212219.CDS.758 or g.212219.CDS.803.
- ATP + CoA + Fatty acid (Anteiso-C17:0) ⇌ fa12coa,Anteiso-C17:0 CoA Anteisoheptadecanoyl-CoA + AMP + Diphosphate in the cytosol. fatty-acid--CoA ligase (ANTEISO17), encoded by g.212219.CDS.758 or g.212219.CDS.803 or g.212219.CDS.837 or g.212219.CDS.76.
- ATP + CoA + Fatty acid (Iso-C14:0) ⇌ AMP + fa1coa,Iso-C14:0 CoA Isotetradecanoyl-CoA + Diphosphate in the cytosol. fatty-acid--CoA ligase (ISO14), encoded by g.212219.CDS.758 or g.212219.CDS.803 or g.212219.CDS.837 or g.212219.CDS.76.
- ATP + CoA + Fatty acid (Iso-C15:0) ⇌ AMP + fa3coa,Iso-C15:0 CoA Isopentadecanoyl-CoA + Diphosphate in the cytosol. fatty-acid--CoA ligase (ISO15), encoded by g.212219.CDS.76 or g.212219.CDS.837 or g.212219.CDS.803 or g.212219.CDS.758.
- ATP + CoA + Fatty acid (iso-C16:0) ⇌ AMP + fa6coa,Iso-C16:0 CoA Isohexadecanoyl-CoA + Diphosphate in the cytosol. fatty-acid--CoA ligase (ISO16), encoded by g.212219.CDS.803 or g.212219.CDS.758 or g.212219.CDS.76 or g.212219.CDS.837.
- ATP + CoA + Fatty acid (Iso-C17:0) ⇌ AMP + fa11coa, Iso-C17:0 CoA Isoheptadecanoyl-CoA + Diphosphate in the cytosol. fatty-acid--CoA ligase (ISO17), encoded by g.212219.CDS.758 or g.212219.CDS.803 or g.212219.CDS.837 or g.212219.CDS.76.
- Acetoacetyl-CoA + H+ + NADH ⇌ (S)-3-hydroxybutanoyl-CoA(4-) + NAD+ in the cytosol. 3-hydroxyacyl-CoA dehydrogenase (acetoacetyl-CoA) (EC 1.1.1.35), encoded by (unknown gene and g.212219.CDS.101) or g.212219.CDS.101.
- 3-Oxohexanoyl-CoA + H+ + NADH ⇌ (S)-3-Hydroxyhexanoyl-CoA + NAD+ in the cytosol. 3-hydroxyacyl-CoA dehydrogenase (3-oxohexanoyl-CoA) (EC 1.1.1.211, 1.1.1.35), encoded by (g.212219.CDS.101 and unknown gene) or g.212219.CDS.101.
- 3-Oxooctanoyl-CoA + H+ + NADH ⇌ (S)-3-Hydroxyoctanoyl-CoA + NAD+ in the cytosol. 3-hydroxyacyl-CoA dehydrogenase (3-oxooctanoyl-CoA) (EC 1.1.1.211, 1.1.1.35), encoded by (unknown gene and g.212219.CDS.101) or g.212219.CDS.101.
- 3-Oxodecanoyl-CoA + H+ + NADH ⇌ (S)-3-Hydroxydecanoyl-CoA + NAD+ in the cytosol. 3-hydroxyacyl-CoA dehydrogenase (3-oxodecanoyl-CoA) (EC 1.1.1.211, 1.1.1.35), encoded by (g.212219.CDS.101 and unknown gene) or g.212219.CDS.101.
- 3-Oxododecanoyl-CoA + H+ + NADH ⇌ (S)-3-Hydroxydodecanoyl-CoA + NAD+ in the cytosol. 3-hydroxyacyl-CoA dehydrogenase (3-oxododecanoyl-CoA) (EC 1.1.1.211, 1.1.1.35), encoded by (unknown gene and g.212219.CDS.101) or g.212219.CDS.101.
- 3-Oxotetradecanoyl-CoA + H+ + NADH ⇌ (S)-3-Hydroxytetradecanoyl-CoA + NAD+ in the cytosol. 3-hydroxyacyl-CoA dehydrogenase (3-oxotetradecanoyl-CoA) (EC 1.1.1.211, 1.1.1.35), encoded by (unknown gene and g.212219.CDS.101) or g.212219.CDS.101.
- 3-oxopalmitoyl-CoA(4-) + H+ + NADH ⇌ (S)-3-Hydroxyhexadecanoyl-CoA + NAD+ in the cytosol. 3-hydroxyacyl-CoA dehydrogenase (3-oxohexadecanoyl-CoA) (EC 1.1.1.211, 1.1.1.35), encoded by (unknown gene and g.212219.CDS.101) or g.212219.CDS.101.
- (2S,3S)-3-hydroxy-2-methylbutanoyl-CoA(4-) + NAD+ ⇌ 2-methylacetoacetyl-CoA(4-) + H+ + NADH in the cytosol. 3-hydroxyacyl-CoA dehydrogenase (2-Methylacetoacetyl-CoA) (EC 1.1.1.178, 1.1.1.35), encoded by (g.212219.CDS.101 and unknown gene) or g.212219.CDS.101.
- (3S)-3-Hydroxyadipyl-CoA + NAD+ → H+ + NADH + 3-Oxoadipyl-CoA in the cytosol. 3-hydroxyadipyl-CoA dehydrogenase (NADH) (EC 1.1.1.157, 1.1.1.35), encoded by (g.212219.CDS.101 and unknown gene) or g.212219.CDS.101.